Model Exported from COBRA Toolbox (emilpaulitz/PCM): Lysine biosynthesis
Organism: an organism or community that the file does not name
8 reactions and 8 genes.

1. ATP:L-aspartate 4-phosphotransferase (R00480), EC 2.7.2.4
   Adenosine 5-triphosphate + Aspartate → Adenosine 5-diphosphate + Aspartyl-4-phosphate  (chloroplast)
   Genes: ATAre_2_1G37740 or ATAre_2_3G11100 or ATAre_2_4G27040 or ATAre_2_5G21070

2. L-Aspartate-4-semialdehyde:NADP+ oxidoreductase (phosphorylating) (R02291), EC 1.2.1.11
   NADP+ + Orthophosphate + Aspartate 4-semialdehyde ⇌ NADPH + H+, proton + Aspartyl-4-phosphate  (chloroplast)

3. L-Homoserine:NAD+ oxidoreductase (R01773), EC 1.1.1.3
   NAD+ + Homoserine ⇌ NADH + H+, proton + Aspartate 4-semialdehyde  (chloroplast)
   Genes: ATAre_2_1G37740 or ATAre_2_4G27040

4. L-homoserine:NADP+ oxidoreductase (R01775), EC 1.1.1.3
   NADP+ + Homoserine ⇌ NADPH + H+, proton + Aspartate 4-semialdehyde  (chloroplast)
   Genes: ATAre_2_1G37740 or ATAre_2_4G27040

5. 2,3,4,5-tetrahydrodipicolinate:NAD+ 4-oxidoreductase (R04198), EC 1.17.1.8
   H2O, water + NAD+ + 2,3,4,5-Tetrahydrodipicolinate ⇌ NADH + H+, proton + (2S,4S)-4-Hydroxy-2,3,4,5-tetrahydrodipicolinate  (chloroplast)
   Genes: ATAre_2_2G42860 or ATAre_2_3G54760

6. 2,3,4,5-tetrahydrodipicolinate:NADP+ 4-oxidoreductase (R04199), EC 1.17.1.8
   H2O, water + NADP+ + 2,3,4,5-Tetrahydrodipicolinate ⇌ NADPH + H+, proton + (2S,4S)-4-Hydroxy-2,3,4,5-tetrahydrodipicolinate  (chloroplast)
   Genes: ATAre_2_2G42860 or ATAre_2_3G54760

7. LL-2,6-diaminoheptanedioate:2-oxoglutarate aminotransferase (R07613), EC 2.6.1.83
   alpha-Ketoglutarate, 2-Oxoglutarate + Diaminopimelate ⇌ H2O, water + Glutamate + H+, proton + 2,3,4,5-Tetrahydrodipicolinate  (chloroplast)
   Genes: ATAre_2_4G40540

8. LL-2,6-Diaminoheptanedioate 2-epimerase (R02735), EC 5.1.1.7
   Diaminopimelate ⇌ meso-Diaminopimelate  (chloroplast)
   Genes: ATAre_2_3G48800